Propanoate metabolism in Acinetobacter baumannii OIFC189
Subsystem of AGORA2 Acinetobacter baumannii OIFC189, a genome-scale metabolic model of Acinetobacter baumannii OIFC189, version 2.01. It holds 8 reactions and 10 genes.

1. Acetoacetyl Coenzyme A:Acetate Coa-Transferase (AACOAT), EC 6.2.1.16
   Acetoacetate + ATP + CoA => Acetoacetyl-CoA + AMP + Diphosphate  (cytosol)
   Genes: (ACIN5189_RS06935 or ACIN5189_RS20130) or ((ACIN5189_RS06935 or ACIN5189_RS20130 or ACIN5189_RS19110) and unknown gene)

2. Acetate Coenzyme A Ligase (ADP-Forming) (ACCOAL), EC 6.2.1.13
   ATP + CoA + Propionate => ADP + phosphate + Propanoyl-CoA  (cytosol)
   Genes: unknown gene and ACIN5189_RS17180

3. 2-Methylcitrate Synthase (MCITS), EC 2.3.3.5
   H2O + Oxaloacetate + Propanoyl-CoA => 2-methylcitrate(3-) + CoA + H+  (cytosol)
   Genes: ACIN5189_RS18525

4. 2-methylcitrate dehydratase (MCITD), EC 4.2.1.79
   2-methylcitrate(3-) => (Z)-but-2-ene-1,2,3-tricarboxylate + H2O  (cytosol)
   Genes: ACIN5189_RS18530

5. 2-Methylisocitrate Dehydratase (MICITDr), EC 4.2.1.99
   (Z)-but-2-ene-1,2,3-tricarboxylate + H2O <=> (2S,3R)-3-hydroxybutane-1,2,3-tricarboxylate  (cytosol)
   Genes: ACIN5189_RS15120

6. methylisocitrate lyase (MCITL2), EC 4.1.3.30
   (2S,3R)-3-hydroxybutane-1,2,3-tricarboxylate <=> Pyruvate + Succinate  (cytosol)
   Genes: ACIN5189_RS18520

7. Phosphate acetyltransferase (PTA2), EC 2.3.1.8
   phosphate + Propanoyl-CoA => CoA + Propanoyl phosphate  (cytosol)
   Genes: ACIN5189_RS20540

8. Propionate kinase (PPAKr), EC 2.7.2.1
   ADP + Propanoyl phosphate <=> ATP + Propionate  (cytosol)
   Genes: ACIN5189_RS20545